L-arginine degradation X (arginine monooxygenase pathway) in Serinicoccus marinus
Subsystem of Serinicoccus-marinus (paromita98/RECONSTRUCTION-OF-GENOME-SCALE-METABOLIC-MODEL), a genome-scale metabolic model of Serinicoccus marinus. It holds 7 reactions and 1 gene.

- H2O + Acetamide -> NH3 + Acetate in the cytosol. Acetamide amidohydrolase (EC 3.5.1.4), encoded by NZ_CP043808_1_1644312_1645676. KEGG R00321; MetaNetX MNXR95815.
- H2O + H+ + 2-Phenylacetamide -> NH3 + PACT in the cytosol. 2-phenylacetamide amidohydrolase (EC 3.5.1.4), encoded by NZ_CP043808_1_1644312_1645676. KEGG R02540; MetaNetX MNXR95813.
- H2O + Indole-3-acetamide -> NH3 + Indoleacetate in the cytosol. Indole-3-acetamide amidohydrolase (EC 3.5.1.4), encoded by NZ_CP043808_1_1644312_1645676. KEGG R03096; MetaNetX MNXR95814.
- H2O + 4-Guanidinobutanamide -> NH3 + 4-Guanidinobutanoate in the cytosol. 4-Guanidinobutanamide amidohydrolase (EC 3.5.1.4), encoded by NZ_CP043808_1_1644312_1645676. KEGG R03180; MetaNetX MNXR95812.
- H2O + Acrylamide -> NH3 + Acrylate in the cytosol. AMID5 (EC 3.5.1.4), encoded by NZ_CP043808_1_1644312_1645676. KEGG R05551; MetaNetX MNXR95816.
- H2O + Benzamide -> NH3 + Benzoate in the cytosol. Acylamide aminohydrolase (EC 3.5.1.4), encoded by NZ_CP043808_1_1644312_1645676. KEGG R05590; MetaNetX MNXR109702.
- H2O + Monocarboxylic acid amide -> NH3 + Carboxylic acid in the cytosol. Monocarboxylic acid amide amidohydrolase (EC 3.5.1.4), encoded by NZ_CP043808_1_1644312_1645676. KEGG R03909; MetaNetX MNXR108518.